Cardiolipin Biosynthesis CL(10:0/11:0/i-12:0/16:0) (SMP0176230, PW177922)

Organism: Homo sapiens
Category: Metabolic

Summary
Cardiolipin (CL) is an important component of the inner mitochondrial membrane where it constitutes about 20% of the total lipid composition. It is essential for the optimal function of numerous enzymes that are involved in mitochondrial energy metabolism (Wikipedia). Cardiolipin biosynthesis occurs mainly in the mitochondria, but there also exists an alternative synthesis route for CDP-diacylglycerol that takes place in the endoplasmic reticulum. This second route may supplement this pathway. All membrane-localized enzymes are coloured dark green in the image. First, dihydroxyacetone phosphate (or glycerone phosphate) from glycolysis is used by the cytosolic enzyme glycerol-3-phosphate dehydrogenase [NAD(+)] to synthesize sn-glycerol 3-phosphate. Second, the mitochondrial outer membrane enzyme glycerol-3-phosphate acyltransferase esterifies an acyl-group to the sn-1 position of sn-glycerol 3-phosphate to form 1-acyl-sn-glycerol 3-phosphate (lysophosphatidic acid or LPA). Third, the enzyme 1-acyl-sn-glycerol-3-phosphate acyltransferase converts LPA into phosphatidic acid (PA or 1,2-diacyl-sn-glycerol 3-phosphate) by esterifying an acyl-group to the sn-2 position of the glycerol backbone. PA is then transferred to the inner mitochondrial membrane to continue cardiolipin synthesis. Fourth, magnesium-dependent phosphatidate cytidylyltransferase catalyzes the conversion of PA into CDP-diacylglycerol. Fifth, CDP-diacylglycerol--glycerol-3-phosphate 3-phosphatidyltransferase synthesizes phosphatidylglycerophosphate (PGP). Sixth, phosphatidylglycerophosphatase and protein-tyrosine phosphatase dephosphorylates PGP to form phosphatidylglycerol (PG). Last, cardiolipin synthase catalyzes the synthesis of cardiolipin by transferring a phosphatidyl group from a second CDP-diacylglycerol to PG. It requires a divalent metal cation cofactor.

Proteins
Glycerol-3-phosphate dehydrogenase [NAD(+)], cytoplasmic (GPD1, P21695); 1-Acyl-sn-glycerol-3-phosphate acyltransferase epsilon (AGPAT5, Q9NUQ2); Phosphatidate cytidylyltransferase 2 (CDS2, O95674); CDP-diacylglycerol--glycerol-3-phosphate 3-phosphatidyltransferase, mitochondrial (PGS1, Q32NB8); Phosphatidylglycerophosphatase and protein-tyrosine phosphatase 1 (PTPMT1, Q8WUK0); Cardiolipin synthase (CRLS1, Q9UJA2); Glycerol-3-phosphate acyltransferase

Genes in the diagram
GPAM

Metabolites
Coenzyme A; Cytidine monophosphate; Cytidine triphosphate; Decanoyl-CoA; Dihydroxyacetone phosphate; Glycerol 3-phosphate; Hydrogen Ion; LysoPA(10:0/0:0); NAD; NADH; PG(16:0/16:0); Phosphate; Pyrophosphate; Undecanoyl-CoA; Water

Reactions among these elements
1. Dihydroxyacetone phosphate + NADH => Glycerol 3-phosphate + NAD; catalysed by Glycerol-3-phosphate dehydrogenase [NAD(+)], cytoplasmic (GPD1)
2. Decanoyl-CoA + Glycerol 3-phosphate => Coenzyme A + LysoPA(10:0/0:0); catalysed by Glycerol-3-phosphate acyltransferase (GPAM), glycerol-3-phosphate acyltransferase

References
PMID 16678169, PMID 21173190, PMID 22409430, PMID 18238778, PMID 24549054, PMID 7772607, PMID 14702039, PMID 17974005